Glycerophospholipid metabolism in Peptoniphilus timonensis JC401 (part 1 of 2)
Subsystem of Bacillus timonensis JC401 (AlGepe/BioDataAnalysis), a genome-scale metabolic model of Peptoniphilus timonensis JC401. It holds 178 reactions and 26 genes.

- Coenzyme A + 14-methyl-hexa-decanoyl-ACP <-> acyl carrier protein + fa12coa,Anteiso-C17:0 CoA Anteisoheptadecanoyl-CoA in the cytosol. 14-methyl-hexa-decanoyl-ACP[acyl-carrier-protein] transferase (EC 2.3.1.180), encoded by g.23344.CDS.316.
- 2-methylbutanoyl-CoA(4-) + acyl carrier protein <-> Coenzyme A + 2-methylbutanoyl-ACP,2-methylbutyryl-ACP in the cytosol. 2-methylbutanoyl-CoA[acyl-carrier-protein] transferase (EC 2.3.1.180), encoded by g.23344.CDS.316.
- Coenzyme A + 12-methyl-tetra-decanoyl-ACP <-> acyl carrier protein + fa4coa,Anteiso-C15:0 CoA Anteisopentadecanoyl-CoA in the cytosol. 12-methyl-tetra-decanoyl-ACP[acyl-carrier-protein] transferase (EC 2.3.1.180), encoded by g.23344.CDS.316.
- acyl carrier protein + isobutyryl-CoA(4-) <-> Coenzyme A + 2-methylpropionyl-ACP,isobutyryl-ACP in the cytosol. 2-methylpropionyl-CoA[acyl-carrier-protein] transferase (EC 2.3.1.180), encoded by g.23344.CDS.316.
- Coenzyme A + 14-methyl-pentadecanoyl-ACP <-> acyl carrier protein + fa6coa,Iso-C16:0 CoA Isohexadecanoyl-CoA in the cytosol. 14-methyl-pentadecanoyl-ACP[acyl-carrier-protein] transferase (EC 2.3.1.180), encoded by g.23344.CDS.316.
- Coenzyme A + 15-methyl-hexa-decanoyl-ACP <-> acyl carrier protein + fa11coa, Iso-C17:0 CoA Isoheptadecanoyl-CoA in the cytosol. 15-methyl-hexa-decanoyl-ACP[acyl-carrier-protein] transferase (EC 2.3.1.180), encoded by g.23344.CDS.316.
- Coenzyme A + 13-methyl-tetra-decanoyl-ACP <-> acyl carrier protein + fa3coa,Iso-C15:0 CoA Isopentadecanoyl-CoA in the cytosol. 13-methyl-tetra-decanoyl-ACP[acyl-carrier-protein] transferase (EC 2.3.1.180), encoded by g.23344.CDS.316.
- Coenzyme A + 12-methyl-tridecanoyl-ACP <-> acyl carrier protein + fa1coa,Iso-C14:0 CoA Isotetradecanoyl-CoA in the cytosol. 12-methyl-tridecanoyl-ACP[acyl-carrier-protein] transferase (EC 2.3.1.180), encoded by g.23344.CDS.316.
- acyl carrier protein + Isovaleryl-CoA <-> Coenzyme A + 3-methylbutanoyl-ACP,isovaleryl-ACP in the cytosol. 3-methylbutanoyl-CoA[acyl-carrier-protein] transferase (EC 2.3.1.180), encoded by g.23344.CDS.316.
- Coenzyme A + Palmitoyl-ACP (n-C16:0ACP) <-> acyl carrier protein + Palmitoyl-CoA (n-C16:0CoA) in the cytosol. hexadecanoyl-ACP[acyl-carrier-protein] transferase (EC 2.3.1.180), encoded by g.23344.CDS.316.
- Coenzyme A + Octadecanoyl-ACP (n-C18:0ACP) <-> acyl carrier protein + Stearoyl-CoA (n-C18:0CoA) in the cytosol. stearyl-ACP[acyl-carrier-protein] transferase (EC 2.3.1.180), encoded by g.23344.CDS.316.
- Coenzyme A + Myristoyl-ACP (n-C14:0ACP) <-> acyl carrier protein + Tetradecanoyl-CoA (n-C14:0CoA) in the cytosol. tetradecanoyl-ACP[acyl-carrier-protein] transferase (EC 2.3.1.180), encoded by g.23344.CDS.316.
- Tetradecanoyl-CoA (n-C14:0CoA) + 1-tetradecanoyl-sn-glycerol 3-phosphate -> Coenzyme A + 1,2-ditetradecanoyl-sn-glycerol 3-phosphate in the cytosol. myristoyl-1-acylglycerol-3-phosphate O-acyltransferase (EC 2.3.1.51), encoded by g.23344.CDS.4543 or g.23344.CDS.2855.
- proton + 1,2-ditetradecanoyl-sn-glycerol 3-phosphate + CTP -> Diphosphate + CDP-1,2-ditetradecanoylglycerol in the cytosol. CDP-diacylglycerol synthetase (n-C14:0) (EC 2.7.7.41), encoded by g.23344.CDS.332.
- CDP-1,2-ditetradecanoylglycerol + Glycerol 3-phosphate -> proton + CMP + Phosphatidylglycerophosphate (ditetradecanoyl, n-C14:0) in the cytosol. Phosphatidylglycerol synthase (n-C14:0) (EC 2.7.8.5), encoded by g.23344.CDS.924.
- L-serine + CDP-1,2-ditetradecanoylglycerol -> proton + CMP + phosphatidylserine (ditetradecanoyl, n-C14:0) in the cytosol. Phosphatidylserine syntase (n-C14:0) (EC 2.7.8.8), encoded by g.23344.CDS.3537.
- proton + phosphatidylserine (ditetradecanoyl, n-C14:0) -> carbon dioxide + phosphatidylethanolamine (ditetradecanoyl, n-C14:0) in the cytosol. Phosphatidylserine decarboxylase (n-C14:0) (EC 4.1.1.65), encoded by g.23344.CDS.3711.
- Stearoyl-CoA (n-C18:0CoA) + 1-octadecanoyl-sn-glycerol 3-phosphate -> Coenzyme A + 1,2-dioctadecanoyl-sn-glycerol 3-phosphate in the cytosol. stearoyl-1-acylglycerol-3-phosphate O-acyltransferase (EC 2.3.1.51), encoded by g.23344.CDS.4543 or g.23344.CDS.2855.
- proton + 1,2-dioctadecanoyl-sn-glycerol 3-phosphate + CTP -> Diphosphate + CDP-1,2-dioctadecanoylglycerol in the cytosol. CDP-diacylglycerol synthetase (n-C18:0) (EC 2.7.7.41), encoded by g.23344.CDS.332.
- CDP-1,2-dioctadecanoylglycerol + Glycerol 3-phosphate -> proton + CMP + Phosphatidylglycerophosphate (dioctadecanoyl, n-C18:0) in the cytosol. Phosphatidylglycerol synthase (n-C18:0) (EC 2.7.8.5), encoded by g.23344.CDS.924.
- Water + Phosphatidylglycerophosphate (dioctadecanoyl, n-C18:0) -> hydrogenphosphate + Phosphatidylglycerol (dioctadecanoyl, n-C18:0) in the cytosol. phosphatidylglycerol phosphate phosphatase (n-C18:0) (EC 3.1.3.27), encoded by unknown gene.
- 2 Phosphatidylglycerol (dioctadecanoyl, n-C18:0) <-> Glycerol + cardiolipin (tetraoctadecanoyl, n-C18:0) in the cytosol. stearoyl-cardiolipin synthase (EC 2.7.8.-), encoded by g.23344.CDS.2828 or g.23344.CDS.4402.
- 2 Phosphatidylglycerol (ditetradecanoyl, n-C14:0) <-> Glycerol + cardiolipin (tetratetradecanoyl, n-C14:0) in the cytosol. myristoyl-cardiolipin synthase (EC 2.7.8.-), encoded by g.23344.CDS.4402 or g.23344.CDS.2828.
- 2 Phosphatidylglycerol (dihexadecanoyl, n-C16:0) <-> Glycerol + cardiolipin (tetrahexadecanoyl, n-C16:0) in the cytosol. palmitoyl-cardiolipin synthase (EC 2.7.8.-), encoded by g.23344.CDS.4402 or g.23344.CDS.2828.
- 2 Phosphatidylglycerol (12-methyl-tetradecanoyl, anteiso-C15) <-> Glycerol + cardiolipin (12-methyl-tetradecanoyl, anteiso-C15) in the cytosol. anteisopentadecanoyl-cardiolipin synthase (EC 2.7.8.-), encoded by g.23344.CDS.4402 or g.23344.CDS.2828.
- 2 Phosphatidylglycerol (14-methyl-hexadecanoyl, anteiso-C17) <-> Glycerol + cardiolipin (14-methyl-hexadecanoyl, anteiso-C17) in the cytosol. anteisoheptadecanoyl-cardiolipin synthase (EC 2.7.8.-), encoded by g.23344.CDS.2828 or g.23344.CDS.4402.
- 2 Phosphatidylglycerol (12-methyltridecanoyl, iso-C14) <-> Glycerol + cardiolipin (12-methyl-tridecanoyl, iso-C14) in the cytosol. isotetradecanoyl-cardiolipin synthase (EC 2.7.8.-), encoded by g.23344.CDS.2828 or g.23344.CDS.4402.
- 2 Phosphatidylglycerol (13-methyltetradecanoyl, iso-C15) <-> Glycerol + cardiolipin (13-methyl-tetradecanoyl, iso-C15) in the cytosol. isopentadecanoyl-cardiolipin synthase (EC 2.7.8.-), encoded by g.23344.CDS.4402 or g.23344.CDS.2828.
- 2 Phosphatidylglycerol (14-methylpentadecanoyl, iso-C16) <-> Glycerol + cardiolipin (14-methyl-pentadecanoyl, iso-C16) in the cytosol. isohexadecanoyl-cardiolipin synthase (EC 2.7.8.-), encoded by g.23344.CDS.4402 or g.23344.CDS.2828.
- 2 Phosphatidylglycerol (15-methyl-hexadecanoyl, iso-C17) <-> Glycerol + cardiolipin (15-methyl-hexadecanoyl, iso-C17) in the cytosol. isoheptadecanoyl-cardiolipin synthase (EC 2.7.8.-), encoded by g.23344.CDS.4402 or g.23344.CDS.2828.
- Nicotinamide adenine dinucleotide + Glycerol -> proton + Nicotinamide adenine dinucleotide - reduced + glycerone in the cytosol. Glycerol dehydrogenase (EC 1.1.1.6), encoded by g.23344.CDS.4496 or g.23344.CDS.4496.
- ATP + Glycerol -> proton + ADP + Glycerol 3-phosphate in the cytosol. glycerol kinase (EC 2.1.4.1), encoded by g.23344.CDS.1895.
- Dodecanoyl-ACP (n-C12:0ACP) + Glycerol 3-phosphate -> acyl carrier protein + 1-acyl-sn-glycerol 3-phosphate(2-) in the cytosol. glycerol-3-phosphate acyltransferase (C12:0) (EC 2.3.1.15), encoded by (g.23344.CDS.781 or g.23344.CDS.1171) and (g.23344.CDS.894 or g.23344.CDS.275 or g.23344.CDS.199).
- Dodecanoyl-ACP (n-C12:0ACP) + 1-acyl-sn-glycerol 3-phosphate(2-) -> acyl carrier protein + 1,2-didodecanoyl-sn-glycerol 3-phosphate in the cytosol. 1-tetradecanoyl-sn-glycerol 3-phosphate O-acyltransferase (n-C12:0) (EC 2.3.1.51), encoded by g.23344.CDS.2855 or g.23344.CDS.4543.
- proton + 1,2-didodecanoyl-sn-glycerol 3-phosphate + CTP -> Diphosphate + CDP-1,2-didodecanoylglycerol in the cytosol. CDP-diacylglycerol synthetase (n-C12:0) (EC 2.7.7.41), encoded by g.23344.CDS.332.
- CDP-1,2-didodecanoylglycerol + Glycerol 3-phosphate -> proton + CMP + Phosphatidylglycerophosphate (didodecanoyl, n-C12:0) in the cytosol. Phosphatidylglycerol synthase (n-C12:0) (EC 2.7.8.5), encoded by g.23344.CDS.924.
- L-serine + CDP-1,2-didodecanoylglycerol -> proton + CMP + phosphatidylserine (didodecanoyl, n-C12:0) in the cytosol. Phosphatidylserine syntase (n-C12:0) (EC 2.7.8.8), encoded by g.23344.CDS.3537.
- proton + phosphatidylserine (didodecanoyl, n-C12:0) -> carbon dioxide + phosphatidylethanolamine (didodecanoyl, n-C12:0) in the cytosol. Phosphatidylserine decarboxylase (n-C12:0) (EC 4.1.1.65), encoded by g.23344.CDS.3711.
- Water + 1-acyl-sn-glycerol 3-phosphate(2-) -> proton + Glycerol 3-phosphate + laurate in the cytosol. Lysophospholipase L1 (2-acylglycerophosphotidate, n-C12:0) (EC 3.1.1.5), encoded by g.23344.CDS.1327.
- Myristoyl-ACP (n-C14:0ACP) + Glycerol 3-phosphate -> acyl carrier protein + 1-tetradecanoyl-sn-glycerol 3-phosphate in the cytosol. glycerol-3-phosphate acyltransferase (C14:0) (EC 2.3.1.15), encoded by (g.23344.CDS.275 or g.23344.CDS.894 or g.23344.CDS.199) and (g.23344.CDS.781 or g.23344.CDS.1171).
- Myristoyl-ACP (n-C14:0ACP) + 1-tetradecanoyl-sn-glycerol 3-phosphate -> acyl carrier protein + 1,2-ditetradecanoyl-sn-glycerol 3-phosphate in the cytosol. 1-tetradecanoyl-sn-glycerol 3-phosphate O-acyltransferase (n-C14:0) (EC 2.3.1.51), encoded by g.23344.CDS.4543 or g.23344.CDS.2855.
- Water + 1-tetradecanoyl-sn-glycerol 3-phosphate -> proton + tetradecanoate (n-C14:0) + Glycerol 3-phosphate in the cytosol. Lysophospholipase L1 (2-acylglycerophosphotidate, n-C14:0) (EC 3.1.1.5), encoded by g.23344.CDS.1327.
- cis-tetradec-7-enoyl-[acyl-carrier protein] (n-C14:1) + Glycerol 3-phosphate -> acyl carrier protein + 1-tetradec-7-enoyl-sn-glycerol 3-phosphate in the cytosol. glycerol-3-phosphate acyltransferase (C14:1) (EC 2.3.1.15), encoded by (g.23344.CDS.275 or g.23344.CDS.894 or g.23344.CDS.199) and (g.23344.CDS.1171 or g.23344.CDS.781).
- 1-tetradec-7-enoyl-sn-glycerol 3-phosphate + cis-tetradec-7-enoyl-[acyl-carrier protein] (n-C14:1) -> acyl carrier protein + 1,2-ditetradec-7-enoyl-sn-glycerol 3-phosphate in the cytosol. 1-tetradec-7-enoyl-sn-glycerol 3-phosphate O-acyltransferase (n-C14:1) (EC 2.3.1.51), encoded by g.23344.CDS.2855 or g.23344.CDS.4543.
- proton + 1,2-ditetradec-7-enoyl-sn-glycerol 3-phosphate + CTP -> Diphosphate + CDP-1,2-ditetradec-7-enoylglycerol in the cytosol. CDP-diacylglycerol synthetase (n-C14:1) (EC 2.7.7.41), encoded by g.23344.CDS.332.
- CDP-1,2-ditetradec-7-enoylglycerol + Glycerol 3-phosphate -> proton + CMP + Phosphatidylglycerophosphate (ditetradec-7-enoyl, n-C14:1) in the cytosol. Phosphatidylglycerol synthase (n-C14:1) (EC 2.7.8.5), encoded by g.23344.CDS.924.
- L-serine + CDP-1,2-ditetradec-7-enoylglycerol -> proton + CMP + phosphatidylserine (ditetradec-7-enoyl, n-C14:1) in the cytosol. Phosphatidylserine syntase (n-C14:1) (EC 2.7.8.8), encoded by g.23344.CDS.3537.
- proton + phosphatidylserine (ditetradec-7-enoyl, n-C14:1) -> carbon dioxide + phosphatidylethanolamine (ditetradec-7-enoyl, n-C14:1) in the cytosol. Phosphatidylserine decarboxylase (n-C14:1) (EC 4.1.1.65), encoded by g.23344.CDS.3711.
- Water + 1-tetradec-7-enoyl-sn-glycerol 3-phosphate -> proton + Glycerol 3-phosphate + tetradecenoate (n-C14:1) in the cytosol. Lysophospholipase L1 (2-acylglycerophosphotidate, n-C14:1) (EC 3.1.1.5), encoded by g.23344.CDS.1327.
- Palmitoyl-ACP (n-C16:0ACP) + Glycerol 3-phosphate -> acyl carrier protein + 1-hexadecanoyl-sn-glycerol 3-phosphate in the cytosol. glycerol-3-phosphate acyltransferase (C16:0) (EC 2.3.1.15), encoded by (g.23344.CDS.781 or g.23344.CDS.1171) and (g.23344.CDS.199 or g.23344.CDS.275 or g.23344.CDS.894).
- Palmitoyl-CoA (n-C16:0CoA) + 1-hexadecanoyl-sn-glycerol 3-phosphate -> Coenzyme A + 1,2-dihexadecanoyl-sn-glycerol 3-phosphate in the cytosol. palmitoyl-1-acylglycerol-3-phosphate O-acyltransferase (EC 2.3.1.51), encoded by g.23344.CDS.2855 or g.23344.CDS.4543.
- proton + 1,2-dihexadecanoyl-sn-glycerol 3-phosphate + CTP -> Diphosphate + CDP-1,2-dihexadecanoylglycerol in the cytosol. CDP-diacylglycerol synthetase (n-C16:0) (EC 2.7.7.41), encoded by g.23344.CDS.332.
- CDP-1,2-dihexadecanoylglycerol + Glycerol 3-phosphate -> proton + CMP + Phosphatidylglycerophosphate (dihexadecanoyl, n-C16:0) in the cytosol. Phosphatidylglycerol synthase (n-C16:0) (EC 2.7.8.5), encoded by g.23344.CDS.924.
- L-serine + CDP-1,2-dihexadecanoylglycerol -> proton + CMP + phosphatidylserine (dihexadecanoyl, n-C16:0) in the cytosol. Phosphatidylserine syntase (n-C16:0) (EC 2.7.8.8), encoded by g.23344.CDS.3537.
- proton + phosphatidylserine (dihexadecanoyl, n-C16:0) -> carbon dioxide + phosphatidylethanolamine (dihexadecanoyl, n-C16:0) in the cytosol. Phosphatidylserine decarboxylase (n-C16:0) (EC 4.1.1.65), encoded by g.23344.CDS.3711.
- Palmitoyl-ACP (n-C16:0ACP) + 1-hexadecanoyl-sn-glycerol 3-phosphate -> acyl carrier protein + 1,2-dihexadecanoyl-sn-glycerol 3-phosphate in the cytosol. 1-hexadecanoyl-sn-glycerol 3-phosphate O-acyltransferase (n-C16:0) (EC 2.3.1.51), encoded by g.23344.CDS.2855 or g.23344.CDS.4543.
- Water + 1-hexadecanoyl-sn-glycerol 3-phosphate -> proton + Hexadecanoate (n-C16:0) + Glycerol 3-phosphate in the cytosol. Lysophospholipase L1 (2-acylglycerophosphotidate, n-C16:0) (EC 3.1.1.5), encoded by g.23344.CDS.1327.
- cis-hexadec-9-enoyl-[acyl-carrier protein] (n-C16:1) + Glycerol 3-phosphate -> acyl carrier protein + 1-hexadec-9-enoyl-sn-glycerol 3-phosphate in the cytosol. glycerol-3-phosphate acyltransferase (C16:1) (EC 2.3.1.15), encoded by (g.23344.CDS.199 or g.23344.CDS.894 or g.23344.CDS.275) and (g.23344.CDS.781 or g.23344.CDS.1171).
- 1-hexadec-9-enoyl-sn-glycerol 3-phosphate + cis-hexadec-9-enoyl-[acyl-carrier protein] (n-C16:1) -> acyl carrier protein + 1,2-dihexadec-9-enoyl-sn-glycerol 3-phosphate in the cytosol. 1-hexadec-7-enoyl-sn-glycerol 3-phosphate O-acyltransferase (n-C16:1) (EC 2.3.1.51), encoded by g.23344.CDS.4543 or g.23344.CDS.2855.
- proton + 1,2-dihexadec-9-enoyl-sn-glycerol 3-phosphate + CTP -> Diphosphate + CDP-1,2-dihexadec-9-enoylglycerol in the cytosol. CDP-diacylglycerol synthetase (n-C16:1) (EC 2.7.7.41), encoded by g.23344.CDS.332.
- CDP-1,2-dihexadec-9-enoylglycerol + Glycerol 3-phosphate -> proton + CMP + Phosphatidylglycerophosphate (dihexadec-9-enoyl, n-C16:1) in the cytosol. Phosphatidylglycerol synthase (n-C16:1) (EC 2.7.8.5), encoded by g.23344.CDS.924.
- L-serine + CDP-1,2-dihexadec-9-enoylglycerol -> proton + CMP + phosphatidylserine (dihexadec-9-enoyl, n-C16:1) in the cytosol. Phosphatidylserine syntase (n-C16:1) (EC 2.7.8.8), encoded by g.23344.CDS.3537.
- proton + phosphatidylserine (dihexadec-9-enoyl, n-C16:1) -> carbon dioxide + phosphatidylethanolamine (dihexadec-9enoyl, n-C16:1) in the cytosol. Phosphatidylserine decarboxylase (n-C16:1) (EC 4.1.1.65), encoded by g.23344.CDS.3711.
- Water + 1-hexadec-9-enoyl-sn-glycerol 3-phosphate -> proton + Hexadecenoate (n-C16:1) + Glycerol 3-phosphate in the cytosol. Lysophospholipase L1 (2-acylglycerophosphotidate, n-C16:1) (EC 3.1.1.5), encoded by g.23344.CDS.1327.
- Octadecanoyl-ACP (n-C18:0ACP) + Glycerol 3-phosphate -> acyl carrier protein + 1-octadecanoyl-sn-glycerol 3-phosphate in the cytosol. glycerol-3-phosphate acyltransferase (C18:0) (EC 2.3.1.15), encoded by (g.23344.CDS.894 or g.23344.CDS.275 or g.23344.CDS.199) and (g.23344.CDS.1171 or g.23344.CDS.781).
- 1-octadecanoyl-sn-glycerol 3-phosphate + Octadecanoyl-ACP (n-C18:0ACP) -> acyl carrier protein + 1,2-dioctadecanoyl-sn-glycerol 3-phosphate in the cytosol. 1-octadecanoyl-sn-glycerol 3-phosphate O-acyltransferase (n-C18:0) (EC 2.3.1.51), encoded by g.23344.CDS.4543 or g.23344.CDS.2855.
- Water + 1-octadecanoyl-sn-glycerol 3-phosphate -> proton + octadecanoate (n-C18:0) + Glycerol 3-phosphate in the cytosol. Lysophospholipase L1 (2-acylglycerophosphotidate, n-C18:0) (EC 3.1.1.5), encoded by g.23344.CDS.1327.
- cis-octadec-11-enoyl-[acyl-carrier protein] (n-C18:1) + Glycerol 3-phosphate -> acyl carrier protein + 1-octadec-11-enoyl-sn-glycerol 3-phosphate in the cytosol. glycerol-3-phosphate acyltransferase (C18:1) (EC 2.3.1.15), encoded by (g.23344.CDS.894 or g.23344.CDS.275 or g.23344.CDS.199) and (g.23344.CDS.1171 or g.23344.CDS.781).
- 1-octadec-11-enoyl-sn-glycerol 3-phosphate + cis-octadec-11-enoyl-[acyl-carrier protein] (n-C18:1) -> acyl carrier protein + 1,2-dioctadec-11-enoyl-sn-glycerol 3-phosphate in the cytosol. 1-octadec-7-enoyl-sn-glycerol 3-phosphate O-acyltransferase (n-C18:1) (EC 2.3.1.51), encoded by g.23344.CDS.2855 or g.23344.CDS.4543.
- proton + 1,2-dioctadec-11-enoyl-sn-glycerol 3-phosphate + CTP -> Diphosphate + CDP-1,2-dioctadec-11-enoylglycerol in the cytosol. CDP-diacylglycerol synthetase (n-C18:1) (EC 2.7.7.41), encoded by g.23344.CDS.332.
- CDP-1,2-dioctadec-11-enoylglycerol + Glycerol 3-phosphate -> proton + CMP + Phosphatidylglycerophosphate (dioctadec-11-enoyl, n-C18:1) in the cytosol. Phosphatidylglycerol synthase (n-C18:1) (EC 2.7.8.5), encoded by g.23344.CDS.924.
- L-serine + CDP-1,2-dioctadec-11-enoylglycerol -> proton + CMP + phosphatidylserine (dioctadec-11-enoyl, n-C18:1) in the cytosol. Phosphatidylserine syntase (n-C18:1) (EC 2.7.8.8), encoded by g.23344.CDS.3537.
- proton + phosphatidylserine (dioctadec-11-enoyl, n-C18:1) -> carbon dioxide + phosphatidylethanolamine (dioctadec-11-enoyl, n-C18:1) in the cytosol. Phosphatidylserine decarboxylase (n-C18:1) (EC 4.1.1.65), encoded by g.23344.CDS.3711.
- Water + 1-octadec-11-enoyl-sn-glycerol 3-phosphate -> proton + octadecenoate (n-C18:1) + Glycerol 3-phosphate in the cytosol. Lysophospholipase L1 (2-acylglycerophosphotidate, n-C18:1) (EC 3.1.1.5), encoded by g.23344.CDS.1327.
- proton + fa4coa,Anteiso-C15:0 CoA Anteisopentadecanoyl-CoA + Glycerol 3-phosphate -> Coenzyme A + 1-anteisopentadecanoyl-sn-glycerol 3-phosphate (12-methyl-tetradecanoyl, anteiso-C15) in the cytosol. anteisopentadecanoyl-glycerol-3-phosphate O-acyltransferase (EC 2.3.1.15), encoded by (g.23344.CDS.199 or g.23344.CDS.894 or g.23344.CDS.275) and (g.23344.CDS.1171 or g.23344.CDS.781).
- 1-anteisopentadecanoyl-sn-glycerol 3-phosphate (12-methyl-tetradecanoyl, anteiso-C15) + fa4coa,Anteiso-C15:0 CoA Anteisopentadecanoyl-CoA -> proton + Coenzyme A + 1,2-dianteisopentadecanoyl-sn-glycerol 3-phosphate (12-methyl-tetradecanoyl, anteiso-C15) in the cytosol. anteisopentadecanoyl-1-acylglycerol-3-phosphate O-acyltransferase (EC 2.3.1.51), encoded by g.23344.CDS.4543 or g.23344.CDS.2855.
- proton + 1,2-dianteisopentadecanoyl-sn-glycerol 3-phosphate (12-methyl-tetradecanoyl, anteiso-C15) + CTP -> Diphosphate + CDP-1,2-dianteisopentadecanoylglycerol (12-methyl-tetradecanoyl, anteiso-C15) in the cytosol. anteisopentadecanoyl-phosphatidate cytidylyltransferase (EC 2.7.7.41), encoded by g.23344.CDS.332.
- CDP-1,2-dianteisopentadecanoylglycerol (12-methyl-tetradecanoyl, anteiso-C15) + Glycerol 3-phosphate -> proton + CMP + Phosphatidylglycerophosphate (12-methyl-tetradecanoyl, anteiso-C15) in the cytosol. anteisopentadecanoyl-CDPdiacylglycerolsn-glycerol-3-phosphate 3-phosphatidyltransferase (EC 2.7.8.5), encoded by g.23344.CDS.924.
- L-serine + CDP-1,2-dianteisopentadecanoylglycerol (12-methyl-tetradecanoyl, anteiso-C15) -> proton + CMP + Phosphatidylserine (12-methyl-tetradecanoyl, anteiso-C15) in the cytosol. anteisopentadecanoyl-CDPdiacylglycerol-serine O-phosphatidyltransferase (EC 2.7.8.8), encoded by g.23344.CDS.3537.
- proton + Phosphatidylserine (12-methyl-tetradecanoyl, anteiso-C15) -> carbon dioxide + Phosphatidylethanolamine (12-methyl-tetradecanoyl, anteiso-C15) in the cytosol. anteisopentadecanoyl-phosphatidylserine decarboxylase (EC 4.1.1.65), encoded by g.23344.CDS.3711.
- fa12coa,Anteiso-C17:0 CoA Anteisoheptadecanoyl-CoA + Glycerol 3-phosphate -> Coenzyme A + 1-anteisoheptadecanoyl-sn-glycerol 3-phosphate (14-methyl-hexadecanoyl, anteiso-C17) in the cytosol. anteisoheptadecanoyl-glycerol-3-phosphate O-acyltransferase (EC 2.3.1.15), encoded by (g.23344.CDS.781 or g.23344.CDS.1171) and (g.23344.CDS.199 or g.23344.CDS.894 or g.23344.CDS.275).
- 1-anteisoheptadecanoyl-sn-glycerol 3-phosphate (14-methyl-hexadecanoyl, anteiso-C17) + fa12coa,Anteiso-C17:0 CoA Anteisoheptadecanoyl-CoA -> Coenzyme A + 1,2-dianteisoheptadecanoyl-sn-glycerol 3-phosphate (14-methyl-hexadecanoyl, anteiso-C17) in the cytosol. anteisoheptadecanoyl-1-acylglycerol-3-phosphate O-acyltransferase (EC 2.3.1.51), encoded by g.23344.CDS.4543 or g.23344.CDS.2855.
- proton + 1,2-dianteisoheptadecanoyl-sn-glycerol 3-phosphate (14-methyl-hexadecanoyl, anteiso-C17) + CTP -> Diphosphate + CDP-1,2-dianteisoheptadecanoylglycerol (14-methyl-hexadecanoyl, anteiso-C17) in the cytosol. anteisoheptadecanoyl-phosphatidate cytidylyltransferase (EC 2.7.7.41), encoded by g.23344.CDS.332.
- CDP-1,2-dianteisoheptadecanoylglycerol (14-methyl-hexadecanoyl, anteiso-C17) + Glycerol 3-phosphate -> proton + CMP + Phosphatidylglycerophosphate (14-methyl-hexadecanoyl, anteiso-C17) in the cytosol. anteisoheptadecanoyl-CDPdiacylglycerolsn-glycerol-3-phosphate 3-phosphatidyltransferase (EC 2.7.8.5), encoded by g.23344.CDS.924.
- Water + Phosphatidylglycerophosphate (14-methyl-hexadecanoyl, anteiso-C17) -> hydrogenphosphate + Phosphatidylglycerol (14-methyl-hexadecanoyl, anteiso-C17) in the cytosol. anteisoheptadecanoyl-Phosphatidylglycerophosphate phosphohydrolase (EC 3.1.3.27), encoded by unknown gene.
- L-serine + CDP-1,2-dianteisoheptadecanoylglycerol (14-methyl-hexadecanoyl, anteiso-C17) -> proton + CMP + Phosphatidylserine (14-methyl-hexadecanoyl, anteiso-C17) in the cytosol. anteisoheptadecanoyl-CDPdiacylglycerol-serine O-phosphatidyltransferase (EC 2.7.8.8), encoded by g.23344.CDS.3537.
- proton + Phosphatidylserine (14-methyl-hexadecanoyl, anteiso-C17) -> carbon dioxide + Phosphatidylethanolamine (14-methyl-hexadecanoyl, anteiso-C17) in the cytosol. anteisoheptadecanoyl-phosphatidylserine decarboxylase (EC 4.1.1.65), encoded by g.23344.CDS.3711.
- Water + 1,2-dianteisoheptadecanoyl-sn-glycerol 3-phosphate (14-methyl-hexadecanoyl, anteiso-C17) -> hydrogenphosphate + 1,2-Dianteisoheptadecanoyl-sn-glycerol in the cytosol. anteisoheptadecanoyl-phosphatidic acid phosphatase (EC 3.1.3.4), no gene assigned.
- UDPglucose + 1,2-Dianteisoheptadecanoyl-sn-glycerol <-> proton + UDP + Monoglucosyl-1,2 dianteisoheptadecanoylglycerol in the cytosol. anteisoheptadecanoyl-UDP-glucosyltransferase (monoglucosyl), encoded by unknown gene.
- UDPglucose + Monoglucosyl-1,2 dianteisoheptadecanoylglycerol <-> proton + UDP + Diglucosyl-1,2 dianteisoheptadecanoylglycerol in the cytosol. anteisoheptadecanoyl-UDP-glucosyltransferase (diglucosyl), encoded by unknown gene.